Carbon metabolism - Roseicyclus elongatus
KEGG pathway red01200
Organism: Roseicyclus elongatus (Prokaryotes > Bacteria > Alphaproteobacteria > Roseicyclus)
Derived from the reference map by orthology, which does not show that the pathway is active here.
Class: Pathway map

Carbon metabolism is the most basic aspect of life. This map presents an overall view of central carbon metabolism, where the number of carbons is shown for each compound denoted by a circle, excluding a cofactor (CoA, CoM, THF, or THMPT) that is replaced by an asterisk. The map contains carbon utilization pathways of glycolysis (map00010), pentose phosphate pathway (map00030), and citrate cycle (map00020), and six known carbon fixation pathways (map00710 and map00720) as well as some pathways of methane metabolism (map00680). The six carbon fixation pathways are: (1) reductive pentose phosphate cycle (Calvin cycle) in plants and cyanobacteria that perform oxygenic photosynthesis, (2) reductive citrate cycle in photosynthetic green sulfur bacteria and some chemolithoautotrophs, (3) 3-hydroxypropionate bi-cycle in photosynthetic green nonsulfur bacteria, two variants of 4-hydroxybutyrate pathways in Crenarchaeota called (4) hydroxypropionate-hydroxybutyrate cycle and (5) dicarboxylate-hydroxybutyrate cycle, and (6) reductive acetyl-CoA pathway in methanogenic bacteria.

[Citrate cycle (TCA cycle, Krebs cycle) (module M00009, complete in this genome)]
1) Acetyl-CoA + Oxaloacetate <=> Citrate. Citrate + CoA <=> Acetyl-CoA + H2O + Oxaloacetate (R00351, EC 2.3.3.1). Catalysed by citrate synthase: roselon_03151.
2) Citrate => Isocitrate. Citrate <=> cis-Aconitate + H2O (R01325, EC 4.2.1.3). Catalysed by aconitate hydratase: roselon_03277; aconitate hydratase 2 / 2-methylisocitrate dehydratase: roselon_02138. Then: Isocitrate <=> cis-Aconitate + H2O (R01900, EC 4.2.1.3). Catalysed by aconitate hydratase: roselon_03277; aconitate hydratase 2 / 2-methylisocitrate dehydratase: roselon_02138. Alternatively: Citrate <=> Isocitrate (R01324, EC 4.2.1.3). Catalysed by aconitate hydratase: roselon_03277; aconitate hydratase 2 / 2-methylisocitrate dehydratase: roselon_02138.
3) Isocitrate => 2-Oxoglutarate. Isocitrate + NADP+ <=> Oxalosuccinate + NADPH + H+ (R01899, EC 1.1.1.42). Catalysed by isocitrate dehydrogenase: roselon_01344, roselon_03035. Then: Oxalosuccinate <=> 2-Oxoglutarate + CO2 (R00268, EC 1.1.1.42). Catalysed by isocitrate dehydrogenase: roselon_01344, roselon_03035. Alternatively: Isocitrate + NADP+ <=> 2-Oxoglutarate + CO2 + NADPH + H+ (R00267, EC 1.1.1.42). Catalysed by isocitrate dehydrogenase: roselon_01344, roselon_03035.
4) 2-Oxoglutarate + Enzyme N6-(lipoyl)lysine => [Dihydrolipoyllysine-residue succinyltransferase] S-succinyldihydrolipoyllysine. 2-Oxoglutarate + Thiamin diphosphate <=> 3-Carboxy-1-hydroxypropyl-ThPP + CO2 (R00621, EC 1.2.4.2). Catalysed by 2-oxoglutarate dehydrogenase E1 component: roselon_01735. Then: 3-Carboxy-1-hydroxypropyl-ThPP + Enzyme N6-(lipoyl)lysine <=> [Dihydrolipoyllysine-residue succinyltransferase] S-succinyldihydrolipoyllysine + Thiamin diphosphate (R03316, EC 1.2.4.2). Catalysed by 2-oxoglutarate dehydrogenase E1 component: roselon_01735. Alternatively: 2-Oxoglutarate + Enzyme N6-(lipoyl)lysine <=> [Dihydrolipoyllysine-residue succinyltransferase] S-succinyldihydrolipoyllysine + CO2 (R01700, EC 1.2.4.2). Catalysed by 2-oxoglutarate dehydrogenase E1 component: roselon_01735.
5) [Dihydrolipoyllysine-residue succinyltransferase] S-succinyldihydrolipoyllysine => Succinyl-CoA + Enzyme N6-(dihydrolipoyl)lysine. Succinyl-CoA + Enzyme N6-(dihydrolipoyl)lysine <=> CoA + [Dihydrolipoyllysine-residue succinyltransferase] S-succinyldihydrolipoyllysine (R02570, EC 2.3.1.61). Catalysed by 2-oxoglutarate dehydrogenase E2 component (dihydrolipoamide succinyltransferase): roselon_01736.
6) Enzyme N6-(dihydrolipoyl)lysine => Enzyme N6-(lipoyl)lysine. Enzyme N6-(dihydrolipoyl)lysine + NAD+ <=> Enzyme N6-(lipoyl)lysine + NADH + H+ (R07618, EC 1.8.1.4). Catalysed by dihydrolipoyl dehydrogenase: roselon_01740, roselon_02604.
7) Succinyl-CoA <=> Succinate. ATP + Succinate + CoA <=> ADP + Orthophosphate + Succinyl-CoA (R00405, EC 6.2.1.5). Catalysed by succinyl-CoA synthetase alpha subunit: roselon_01733; succinyl-CoA synthetase beta subunit: roselon_01732.
8) Succinate <=> Fumarate. Quinone + Succinate <=> Hydroquinone + Fumarate (R02164, EC 1.3.5.1). Catalysed by succinate dehydrogenase flavoprotein subunit: roselon_01721; succinate dehydrogenase iron-sulfur subunit: roselon_01720; succinate dehydrogenase cytochrome b subunit: roselon_01723; succinate dehydrogenase membrane anchor subunit: roselon_01722.
9) Fumarate <=> (S)-Malate. (S)-Malate <=> Fumarate + H2O (R01082, EC 4.2.1.2). Catalysed by fumarate hydratase, class II: roselon_02752.
10) (S)-Malate <=> Oxaloacetate. (S)-Malate + NAD+ <=> Oxaloacetate + NADH + H+ (R00342, EC 1.1.1.37). Catalysed by malate dehydrogenase: roselon_01728.

[Pentose phosphate pathway, non-oxidative phase, fructose-6P => ribose-5P (module M00007, complete in this genome)]
1) D-Fructose 6-phosphate + D-Glyceraldehyde 3-phosphate <=> D-Erythrose 4-phosphate + D-Xylulose 5-phosphate (R01067, EC 2.2.1.1). Catalysed by transketolase: roselon_02486.
2) D-Erythrose 4-phosphate + D-Fructose 6-phosphate <=> Sedoheptulose 7-phosphate + D-Glyceraldehyde 3-phosphate. Sedoheptulose 7-phosphate + D-Glyceraldehyde 3-phosphate <=> D-Erythrose 4-phosphate + D-Fructose 6-phosphate (R08575, EC 2.2.1.2). Catalysed by transaldolase: roselon_01934.
3) Sedoheptulose 7-phosphate + D-Glyceraldehyde 3-phosphate <=> D-Ribose 5-phosphate + D-Xylulose 5-phosphate (R01641, EC 2.2.1.1). Catalysed by transketolase: roselon_02486.
4) D-Xylulose 5-phosphate <=> D-Ribulose 5-phosphate. D-Ribulose 5-phosphate <=> D-Xylulose 5-phosphate (R01529, EC 5.1.3.1). Catalysed by ribulose-phosphate 3-epimerase: roselon_00433.
5) D-Ribulose 5-phosphate <=> D-Ribose 5-phosphate. D-Ribose 5-phosphate <=> D-Ribulose 5-phosphate (R01056, EC 5.3.1.6). Catalysed by ribose 5-phosphate isomerase A: roselon_00089.

[Glycine cleavage system (module M00621, complete in this genome)]
1) Glycine + Lipoylprotein <=> [Protein]-S8-aminomethyldihydrolipoyllysine + CO2 (R03425, EC 1.4.4.2). Catalysed by glycine cleavage system P protein (glycine dehydrogenase): roselon_00505.
2) [Protein]-S8-aminomethyldihydrolipoyllysine + Tetrahydrofolate <=> Dihydrolipoylprotein + 5,10-Methylenetetrahydrofolate + Ammonia (R04125, EC 2.1.2.10). Catalysed by glycine cleavage system T protein (aminomethyltransferase): roselon_00507, roselon_03552.
3) Dihydrolipoylprotein => Lipoylprotein. Dihydrolipoylprotein + NAD+ <=> Lipoylprotein + NADH + H+ (R03815, EC 1.8.1.4). Catalysed by dihydrolipoyl dehydrogenase: roselon_01740, roselon_02604.
4) From the substrate of step 2: Glycine + Tetrahydrofolate => Ammonia + 5,10-Methylenetetrahydrofolate. Glycine + Tetrahydrofolate + NAD+ <=> 5,10-Methylenetetrahydrofolate + Ammonia + CO2 + NADH + H+ (R01221, EC 1.4.1.27). Catalysed by glycine cleavage system P protein (glycine dehydrogenase): roselon_00505; dihydrolipoyl dehydrogenase: roselon_01740, roselon_02604; glycine cleavage system T protein (aminomethyltransferase): roselon_00507, roselon_03552; glycine cleavage system H protein: roselon_00506.

[Serine biosynthesis, glycerate-3P => serine (module M00020, complete in this genome)]
1) 3-Phospho-D-glycerate => 3-Phosphonooxypyruvate. 3-Phospho-D-glycerate + NAD+ <=> 3-Phosphonooxypyruvate + NADH + H+ (R01513, EC 1.1.1.95). Catalysed by D-3-phosphoglycerate dehydrogenase / 2-oxoglutarate reductase: roselon_00996.
2) 3-Phosphonooxypyruvate => O-Phospho-L-serine. O-Phospho-L-serine + 2-Oxoglutarate <=> 3-Phosphonooxypyruvate + L-Glutamate (R04173, EC 2.6.1.52). Catalysed by phosphoserine aminotransferase: roselon_00997.
3) O-Phospho-L-serine => L-Serine. O-Phospho-L-serine + H2O <=> L-Serine + Orthophosphate (R00582, EC 3.1.3.3). Catalysed by phosphoserine phosphatase: roselon_01016.

[Cysteine biosynthesis, serine => cysteine (module M00021, complete in this genome)]
1) L-Serine => O-Acetyl-L-serine. L-Serine + Acetyl-CoA <=> O-Acetyl-L-serine + CoA (R00586, EC 2.3.1.30). Catalysed by serine O-acetyltransferase: roselon_02429.
2) O-Acetyl-L-serine + Hydrogen sulfide => L-Cysteine. O-Acetyl-L-serine + Hydrogen sulfide <=> L-Cysteine + Acetate (R00897, EC 2.5.1.47). Catalysed by cysteine synthase: roselon_02768.

[CAM (Crassulacean acid metabolism), light (module M00169, complete in this genome)]
1) (S)-Malate <=> Pyruvate + CO2. (S)-Malate + NADP+ <=> Pyruvate + CO2 + NADPH + H+ (R00216, EC 1.1.1.40). Catalysed by malate dehydrogenase (oxaloacetate-decarboxylating)(NADP+): roselon_01046, roselon_03641.
2) Pyruvate => Phosphoenolpyruvate. ATP + Pyruvate + Orthophosphate <=> AMP + Phosphoenolpyruvate + Diphosphate (R00206, EC 2.7.9.1). Catalysed by pyruvate, orthophosphate dikinase: roselon_03411.

[Ethylmalonyl pathway (module M00373, partly present)]
1) Acetyl-CoA <=> Acetoacetyl-CoA. 2 Acetyl-CoA <=> CoA + Acetoacetyl-CoA (R00238, EC 2.3.1.9). Catalysed by acetyl-CoA C-acetyltransferase: roselon_00829, roselon_00994, roselon_01479, roselon_03624.
2) Acetoacetyl-CoA <=> (R)-3-Hydroxybutanoyl-CoA. (R)-3-Hydroxybutanoyl-CoA + NADP+ <=> Acetoacetyl-CoA + NADPH + H+ (R01977, EC 1.1.1.36). Catalysed by acetoacetyl-CoA reductase: roselon_01477.
3) (R)-3-Hydroxybutanoyl-CoA <=> Crotonoyl-CoA. (R)-3-Hydroxybutanoyl-CoA <=> Crotonoyl-CoA + H2O (R03027, EC 4.2.1.55). Catalysed by 3-hydroxybutyryl-CoA dehydratase: roselon_01962.
4) Crotonoyl-CoA => (2S)-Ethylmalonyl-CoA. (2S)-Ethylmalonyl-CoA + NADP+ <=> Crotonoyl-CoA + CO2 + NADPH + H+ (R09291, EC 1.3.1.85). Catalysed by crotonyl-CoA carboxylase/reductase: roselon_01708.
5) (2S)-Ethylmalonyl-CoA <=> (2R)-Ethylmalonyl-CoA (R09979, EC 5.1.99.1). Catalysed by methylmalonyl-CoA/ethylmalonyl-CoA epimerase: roselon_00075.
6) (2R)-Ethylmalonyl-CoA <=> (2S)-Methylsuccinyl-CoA (R09292, EC 5.4.99.63). Catalysed by ethylmalonyl-CoA mutase: roselon_01711.
7) (2S)-Methylsuccinyl-CoA => 2-Methylfumaryl-CoA. (2S)-Methylsuccinyl-CoA + Electron-transferring flavoprotein <=> 2-Methylfumaryl-CoA + Reduced electron-transferring flavoprotein (R09293, EC 1.3.8.12). Catalysed by (2S)-methylsuccinyl-CoA dehydrogenase: roselon_01508.
8) 2-Methylfumaryl-CoA <=> L-erythro-3-Methylmalyl-CoA. L-erythro-3-Methylmalyl-CoA <=> 2-Methylfumaryl-CoA + H2O (R05076, EC 4.2.1.148). Catalysed by 2-methylfumaryl-CoA hydratase: roselon_01724.
9) L-erythro-3-Methylmalyl-CoA <=> Propanoyl-CoA + Glyoxylate. Propanoyl-CoA + Glyoxylate <=> L-erythro-3-Methylmalyl-CoA (R00934, EC 4.1.3.24). Catalysed by malyl-CoA/(S)-citramalyl-CoA lyase: roselon_01454, roselon_02260.
10) Glyoxylate <=> L-Malyl-CoA. L-Malyl-CoA <=> Acetyl-CoA + Glyoxylate (R00473, EC 4.1.3.24). Catalysed by malyl-CoA/(S)-citramalyl-CoA lyase: roselon_01454, roselon_02260.
11) L-Malyl-CoA => (S)-Malate. L-Malyl-CoA + H2O <=> (S)-Malate + CoA (R10612, EC 3.1.2.30). Catalysed by (3S)-malyl-CoA thioesterase: roselon_01727.
12) From the product of step 9: Propanoyl-CoA => (S)-Methylmalonyl-CoA. ATP + Propanoyl-CoA + HCO3- <=> ADP + Orthophosphate + (S)-Methylmalonyl-CoA (R01859, EC 6.4.1.3). Catalysed by propionyl-CoA carboxylase beta subunit: roselon_00294.
13) (S)-Methylmalonyl-CoA => (R)-Methylmalonyl-CoA. (R)-Methylmalonyl-CoA <=> (S)-Methylmalonyl-CoA (R02765, EC 5.1.99.1). Catalysed by methylmalonyl-CoA/ethylmalonyl-CoA epimerase: roselon_00075.
14) (R)-Methylmalonyl-CoA <=> Succinyl-CoA (R00833, EC 5.4.99.2). Catalysed by methylmalonyl-CoA mutase: roselon_00285.

[3-Hydroxypropionate bi-cycle (module M00376, partly present)]
1) Acetyl-CoA => Malonyl-CoA. ATP + Acetyl-CoA + HCO3- <=> ADP + Orthophosphate + Malonyl-CoA (R00742, EC 6.4.1.2). Catalysed by acetyl-CoA carboxylase, biotin carboxylase subunit: roselon_03396; acetyl-CoA carboxylase carboxyl transferase subunit alpha: roselon_01455; acetyl-CoA carboxylase carboxyl transferase subunit beta: roselon_01144; acetyl-CoA carboxylase biotin carboxyl carrier protein: roselon_03395.
2) Malonyl-CoA => 3-Oxopropanoate. Reaction R00740. No gene is listed for this step.
3) 3-Oxopropanoate => 3-Hydroxypropanoate. Reaction R09289. No gene is listed for this step.
4) 3-Hydroxypropanoate => 3-Hydroxypropionyl-CoA. Reaction R09286. No gene is listed for this step.
5) 3-Hydroxypropionyl-CoA => Propenoyl-CoA. 3-Hydroxypropionyl-CoA <=> Propenoyl-CoA + H2O (R03045, EC 4.2.1.17). Catalysed by 3-hydroxyacyl-CoA dehydrogenase / enoyl-CoA hydratase / 3-hydroxybutyryl-CoA epimerase: roselon_03627.
6) Propenoyl-CoA => Propanoyl-CoA. Reaction R00919. No gene is listed for this step.
7) Propanoyl-CoA => (S)-Methylmalonyl-CoA. Reaction R01859 (roselon_00294), as in step 12 of module M00373.
8) (S)-Methylmalonyl-CoA => (R)-Methylmalonyl-CoA. Reaction R02765 (roselon_00075), as in step 13 of module M00373.
9) (R)-Methylmalonyl-CoA => Succinyl-CoA. Reaction R00833 (roselon_00285), as in step 14 of module M00373.
10) Succinyl-CoA <=> Succinate. Reaction R00406. No gene is listed for this step.
11) Succinate <=> Fumarate. Reaction R02164 (roselon_01721, roselon_01720, roselon_01723, roselon_01722), as in step 8 of module M00009.
12) Fumarate <=> (S)-Malate. Reaction R01082 (roselon_02752), as in step 9 of module M00009.
13) (S)-Malate <=> L-Malyl-CoA. Reaction R00406. No gene is listed for this step.
14) L-Malyl-CoA <=> Acetyl-CoA + Glyoxylate. Reaction R00473 (roselon_01454, roselon_02260), as in step 10 of module M00373.
15) From the product of step 6: Propanoyl-CoA <=> L-erythro-3-Methylmalyl-CoA. Reaction R00934 (roselon_01454, roselon_02260), as in step 9 of module M00373.
16) L-erythro-3-Methylmalyl-CoA <=> 2-Methylfumaryl-CoA. Reaction R05076 (roselon_01724), as in step 8 of module M00373.
17) 2-Methylfumaryl-CoA <=> 3-Methylfumaryl-CoA (R09283, EC 5.4.1.3). Catalysed by 2-methylfumaryl-CoA isomerase: roselon_02264.
18) 3-Methylfumaryl-CoA => (3S)-Citramalyl-CoA. 3-Methylfumaryl-CoA + H2O <=> (3S)-Citramalyl-CoA (R09282, EC 4.2.1.153). Catalysed by 3-methylfumaryl-CoA hydratase: roselon_02263.
19) (3S)-Citramalyl-CoA <=> Acetyl-CoA + Pyruvate (R00237, EC 4.1.3.25). Catalysed by malyl-CoA/(S)-citramalyl-CoA lyase: roselon_01454, roselon_02260.

[Reductive pentose phosphate cycle (Calvin cycle) (module M00165, partly present)]
1) CO2 + D-Ribulose 1,5-bisphosphate => 3-Phospho-D-glycerate. Reaction R00024. No gene is listed for this step.
2) 3-Phospho-D-glycerate <=> 3-Phospho-D-glyceroyl phosphate. ATP + 3-Phospho-D-glycerate <=> ADP + 3-Phospho-D-glyceroyl phosphate (R01512, EC 2.7.2.3). Catalysed by phosphoglycerate kinase: roselon_02479.
3) 3-Phospho-D-glyceroyl phosphate <=> D-Glyceraldehyde 3-phosphate. D-Glyceraldehyde 3-phosphate + Orthophosphate + NAD+ <=> 3-Phospho-D-glyceroyl phosphate + NADH + H+ (R01061, EC 1.2.1.12). Catalysed by glyceraldehyde 3-phosphate dehydrogenase (phosphorylating): roselon_00585, roselon_02480, roselon_02484.
4) D-Glyceraldehyde 3-phosphate <=> Glycerone phosphate (R01015, EC 5.3.1.1). Catalysed by triosephosphate isomerase (TIM): roselon_02617.
5) D-Glyceraldehyde 3-phosphate + Glycerone phosphate <=> D-Fructose 1,6-bisphosphate. D-Fructose 1,6-bisphosphate <=> Glycerone phosphate + D-Glyceraldehyde 3-phosphate (R01068, EC 4.1.2.13). Catalysed by fructose-bisphosphate aldolase, class I: roselon_02477.
6) D-Fructose 1,6-bisphosphate => D-Fructose 6-phosphate. D-Fructose 1,6-bisphosphate + H2O <=> D-Fructose 6-phosphate + Orthophosphate (R00762, EC 3.1.3.11). Catalysed by fructose-1,6-bisphosphatase II / sedoheptulose-1,7-bisphosphatase: roselon_03652.
7) D-Fructose 6-phosphate + D-Glyceraldehyde 3-phosphate <=> D-Erythrose 4-phosphate + D-Xylulose 5-phosphate. Reaction R01067 (roselon_02486), as in step 1 of module M00007.
8) D-Erythrose 4-phosphate + Glycerone phosphate => Sedoheptulose 1,7-bisphosphate. Sedoheptulose 1,7-bisphosphate <=> Glycerone phosphate + D-Erythrose 4-phosphate (R01829, EC 4.1.2.13). Catalysed by fructose-bisphosphate aldolase, class I: roselon_02477.
9) From the product of step 7: D-Erythrose 4-phosphate + D-Fructose 6-phosphate <=> Sedoheptulose 7-phosphate + D-Glyceraldehyde 3-phosphate. Reaction R08575 (roselon_01934), as in step 2 of module M00007.
10) From the product of step 8: Sedoheptulose 1,7-bisphosphate => Sedoheptulose 7-phosphate. Sedoheptulose 1,7-bisphosphate + H2O <=> Sedoheptulose 7-phosphate + Orthophosphate (R01845, EC 3.1.3.11, 3.1.3.37). Catalysed by fructose-1,6-bisphosphatase II / sedoheptulose-1,7-bisphosphatase: roselon_03652.
11) Sedoheptulose 7-phosphate + D-Glyceraldehyde 3-phosphate <=> D-Ribose 5-phosphate + D-Xylulose 5-phosphate. Reaction R01641 (roselon_02486), as in step 3 of module M00007.
12) D-Ribose 5-phosphate <=> D-Ribulose 5-phosphate. Reaction R01056 (roselon_00089), as in step 5 of module M00007.
13) From the product of step 11: D-Xylulose 5-phosphate <=> D-Ribulose 5-phosphate. Reaction R01529 (roselon_00433), as in step 4 of module M00007.
14) D-Ribulose 5-phosphate => D-Ribulose 1,5-bisphosphate. Reaction R01523. No gene is listed for this step.

[Pentose phosphate pathway (Pentose phosphate cycle) (module M00004, partly present)]
1) beta-D-Glucose 6-phosphate => D-Glucono-1,5-lactone 6-phosphate. Reaction R02736 or R10907. No gene is listed for this step.
2) D-Glucono-1,5-lactone 6-phosphate => 6-Phospho-D-gluconate. D-Glucono-1,5-lactone 6-phosphate + H2O <=> 6-Phospho-D-gluconate (R02035, EC 3.1.1.31). Catalysed by 6-phosphogluconolactonase: roselon_03056.
3) 6-Phospho-D-gluconate => D-Ribulose 5-phosphate. 6-Phospho-D-gluconate + NADP+ <=> D-Ribulose 5-phosphate + CO2 + NADPH + H+ (R01528, EC 1.1.1.44). Catalysed by 6-phosphogluconate dehydrogenase: roselon_01530. Alternatively: 6-Phospho-D-gluconate + NAD+ <=> D-Ribulose 5-phosphate + CO2 + NADH + H+ (R10221, EC 1.1.1.343). Catalysed by 6-phosphogluconate dehydrogenase: roselon_01530.
4) D-Ribulose 5-phosphate <=> D-Xylulose 5-phosphate. Reaction R01529 (roselon_00433), as in step 4 of module M00007.
5) From the product of step 3: D-Ribulose 5-phosphate <=> D-Ribose 5-phosphate. Reaction R01056 (roselon_00089), as in step 5 of module M00007.
6) D-Ribose 5-phosphate + D-Xylulose 5-phosphate <=> Sedoheptulose 7-phosphate + D-Glyceraldehyde 3-phosphate. Reaction R01641 (roselon_02486), as in step 3 of module M00007.
7) Sedoheptulose 7-phosphate + D-Glyceraldehyde 3-phosphate <=> D-Erythrose 4-phosphate + D-Fructose 6-phosphate. Reaction R08575 (roselon_01934), as in step 2 of module M00007.
8) D-Erythrose 4-phosphate + D-Xylulose 5-phosphate <=> D-Fructose 6-phosphate + D-Glyceraldehyde 3-phosphate. Reaction R01067 (roselon_02486), as in step 1 of module M00007.
9) D-Fructose 6-phosphate <=> alpha-D-Glucose 6-phosphate. alpha-D-Glucose 6-phosphate <=> D-Fructose 6-phosphate (R13199, EC 5.3.1.9). Catalysed by glucose-6-phosphate isomerase: roselon_03055.
10) alpha-D-Glucose 6-phosphate <=> beta-D-Glucose 6-phosphate (R02739, EC 5.3.1.9). Catalysed by glucose-6-phosphate isomerase: roselon_03055.

[Glycolysis (Embden-Meyerhof pathway), glucose => pyruvate (module M00001, partly present)]
1) alpha-D-Glucose => alpha-D-Glucose 6-phosphate. ATP + alpha-D-Glucose <=> ADP + alpha-D-Glucose 6-phosphate (R01786, EC 2.7.1.2). Catalysed by glucokinase: roselon_03084.
2) alpha-D-Glucose 6-phosphate <=> D-Fructose 6-phosphate. Reaction R13199 (roselon_03055), as in step 9 of module M00004.
3) D-Fructose 6-phosphate => D-Fructose 1,6-bisphosphate. ATP + D-Fructose 6-phosphate <=> ADP + D-Fructose 1,6-bisphosphate (R00756, EC 2.7.1.11). Catalysed by 6-phosphofructokinase 2: roselon_03007.
4) D-Fructose 1,6-bisphosphate <=> Glycerone phosphate + D-Glyceraldehyde 3-phosphate. Reaction R01068 (roselon_02477), as in step 5 of module M00165.
5) Glycerone phosphate <=> D-Glyceraldehyde 3-phosphate. Reaction R01015 (roselon_02617), as in step 4 of module M00165.
6) D-Glyceraldehyde 3-phosphate <=> 3-Phospho-D-glyceroyl phosphate. Reaction R01061 (roselon_00585, roselon_02480, roselon_02484), as in step 3 of module M00165.
7) 3-Phospho-D-glyceroyl phosphate <=> 3-Phospho-D-glycerate. Reaction R01512 (roselon_02479), as in step 2 of module M00165.
8) 3-Phospho-D-glycerate <=> 2-Phospho-D-glycerate. 2-Phospho-D-glycerate <=> 3-Phospho-D-glycerate (R01518, EC 5.4.2.12). Catalysed by 2,3-bisphosphoglycerate-independent phosphoglycerate mutase: roselon_00954.
9) 2-Phospho-D-glycerate <=> Phosphoenolpyruvate. 2-Phospho-D-glycerate <=> Phosphoenolpyruvate + H2O (R00658, EC 4.2.1.11). Catalysed by enolase 1/2/3: roselon_02566.
10) Phosphoenolpyruvate => Pyruvate. Reaction R00200. No gene is listed for this step.

[Formaldehyde assimilation, serine pathway (module M00346, partly present)]
1) Glycine => L-Serine. 5,10-Methylenetetrahydrofolate + Glycine + H2O <=> Tetrahydrofolate + L-Serine (R00945, EC 2.1.2.1). Catalysed by glycine hydroxymethyltransferase: roselon_02778, roselon_03645.
2) L-Serine => Hydroxypyruvate. L-Serine + Glyoxylate <=> Hydroxypyruvate + Glycine (R00588, EC 2.6.1.45). Catalysed by alanine-glyoxylate transaminase / serine-glyoxylate transaminase / serine-pyruvate transaminase: roselon_00135, roselon_01765, roselon_02259.
3) Hydroxypyruvate => D-Glycerate. Reaction R01388. No gene is listed for this step.
4) D-Glycerate => 2-Phospho-D-glycerate. D-Glycerate + ATP <=> 2-Phospho-D-glycerate + ADP (R08572, EC 2.7.1.165). Catalysed by glycerate 2-kinase: roselon_00713.
5) 2-Phospho-D-glycerate <=> Phosphoenolpyruvate. Reaction R00658 (roselon_02566), as in step 9 of module M00001.
6) Phosphoenolpyruvate => Oxaloacetate. Orthophosphate + Oxaloacetate <=> H2O + Phosphoenolpyruvate + CO2 (R00345, EC 4.1.1.31). Catalysed by phosphoenolpyruvate carboxylase: roselon_03164.
7) Oxaloacetate <=> (S)-Malate. Reaction R00342 (roselon_01728), as in step 10 of module M00009.
8) (S)-Malate => L-Malyl-CoA. ATP + (S)-Malate + CoA <=> ADP + Orthophosphate + L-Malyl-CoA (R01256, EC 6.2.1.9). Catalysed by malate-CoA ligase subunit alpha: roselon_02262; malate-CoA ligase subunit beta: roselon_02261.
9) L-Malyl-CoA <=> Glyoxylate. Reaction R00473 (roselon_01454, roselon_02260), as in step 10 of module M00373.
10) Glyoxylate => Glycine. Reaction R00588 (roselon_00135, roselon_01765, roselon_02259), as in step 2 of module M00346.

[Entner-Doudoroff pathway, glucose-6P => glyceraldehyde-3P + pyruvate (module M00008, partly present)]
1) beta-D-Glucose 6-phosphate => D-Glucono-1,5-lactone 6-phosphate. Reaction R02736. No gene is listed for this step.
2) D-Glucono-1,5-lactone 6-phosphate => 6-Phospho-D-gluconate. Reaction R02035 (roselon_03056), as in step 2 of module M00004.
3) 6-Phospho-D-gluconate => 2-Dehydro-3-deoxy-6-phospho-D-gluconate. 6-Phospho-D-gluconate <=> 2-Dehydro-3-deoxy-6-phospho-D-gluconate + H2O (R02036, EC 4.2.1.12). Catalysed by phosphogluconate dehydratase: roselon_03073.
4) 2-Dehydro-3-deoxy-6-phospho-D-gluconate <=> D-Glyceraldehyde 3-phosphate + Pyruvate (R05605, EC 4.1.2.14). Catalysed by 2-dehydro-3-deoxyphosphogluconate aldolase / (4S)-4-hydroxy-2-oxoglutarate aldolase: roselon_03072.

[Further reactions]
Crotonoyl-CoA <=> (S)-3-Hydroxybutanoyl-CoA. (S)-3-Hydroxybutanoyl-CoA <=> Crotonoyl-CoA + H2O (R03026, EC 4.2.1.150, 4.2.1.17). Catalysed by short-chain-enoyl-CoA hydratase: roselon_00859, roselon_01302; 3-hydroxyacyl-CoA dehydrogenase / enoyl-CoA hydratase / 3-hydroxybutyryl-CoA epimerase: roselon_03627.
(S)-3-Hydroxybutanoyl-CoA <=> Acetoacetyl-CoA. (S)-3-Hydroxybutanoyl-CoA + NAD+ <=> Acetoacetyl-CoA + NADH + H+ (R01975, EC 1.1.1.35). Catalysed by 3-hydroxyacyl-CoA dehydrogenase / enoyl-CoA hydratase / 3-hydroxybutyryl-CoA epimerase: roselon_03627; 3-hydroxyacyl-CoA dehydrogenase: roselon_02385.
Pyruvate => Oxaloacetate. ATP + Pyruvate + HCO3- <=> ADP + Orthophosphate + Oxaloacetate (R00344, EC 6.4.1.1). Catalysed by pyruvate carboxylase: roselon_03460.
Glyoxylate + L-Glutamate => 2-Oxoglutarate + Glycine. Glycine + 2-Oxoglutarate <=> Glyoxylate + L-Glutamate (R00372, EC 2.6.1.44). Catalysed by alanine-glyoxylate transaminase / serine-glyoxylate transaminase / serine-pyruvate transaminase: roselon_00135, roselon_01765, roselon_02259.
Glyoxylate => Glycine. L-Alanine + Glyoxylate <=> Pyruvate + Glycine (R00369, EC 2.6.1.44). Catalysed by alanine-glyoxylate transaminase / serine-glyoxylate transaminase / serine-pyruvate transaminase: roselon_00135, roselon_01765, roselon_02259.
Acetate <=> Acetyl phosphate. ATP + Acetate <=> ADP + Acetyl phosphate (R00315, EC 2.7.2.1). Catalysed by acetate kinase: roselon_03215.
Acetate => Acetyl-CoA. ATP + Acetate + CoA <=> AMP + Diphosphate + Acetyl-CoA (R00235, EC 6.2.1.1). Catalysed by acetyl-CoA synthetase: roselon_00576, roselon_02034, roselon_02198, roselon_03380.
Formate + Tetrahydrofolate => 10-Formyltetrahydrofolate. Tetrahydrofolate + Formate + ATP <=> ADP + Orthophosphate + 10-Formyltetrahydrofolate (R00943, EC 6.3.4.3). Catalysed by formate--tetrahydrofolate ligase: roselon_01877.
10-Formyltetrahydrofolate => 5,10-Methenyltetrahydrofolate. 5,10-Methenyltetrahydrofolate + H2O <=> 10-Formyltetrahydrofolate + H+ (R01655, EC 3.5.4.9). Catalysed by methylenetetrahydrofolate dehydrogenase (NADP+) / methenyltetrahydrofolate cyclohydrolase: roselon_03560.
5,10-Methenyltetrahydrofolate => 5,10-Methylenetetrahydrofolate. 5,10-Methylenetetrahydrofolate + NADP+ <=> 5,10-Methenyltetrahydrofolate + NADPH (R01220, EC 1.5.1.5). Catalysed by methylenetetrahydrofolate dehydrogenase (NADP+) / methenyltetrahydrofolate cyclohydrolase: roselon_03560.
5,10-Methylenetetrahydrofolate => 5-Methyltetrahydrofolate. 5-Methyltetrahydrofolate + NAD+ <=> 5,10-Methylenetetrahydrofolate + NADH + H+ (R07168, EC 1.5.1.54). Catalysed by methylenetetrahydrofolate reductase (NADH): roselon_01924, roselon_03048.
3-Oxopropanoate => Acetyl-CoA. 3-Oxopropanoate + CoA + NAD+ <=> Acetyl-CoA + CO2 + NADH + H+ (R00705, EC 1.2.1.18, 1.2.1.27). Catalysed by malonate-semialdehyde dehydrogenase (acetylating) / methylmalonate-semialdehyde dehydrogenase: roselon_03116.
3-Oxopropanoate => Acetyl-CoA. 3-Oxopropanoate + CoA + NADP+ <=> Acetyl-CoA + CO2 + NADPH + H+ (R00706, EC 1.2.1.18). Catalysed by malonate-semialdehyde dehydrogenase (acetylating) / methylmalonate-semialdehyde dehydrogenase: roselon_03116.
Trimethylamine => 2-(Methylthio)ethanesulfonate. Trimethylamine + Coenzyme M <=> 2-(Methylthio)ethanesulfonate + Dimethylamine (R09124, EC 2.1.1.250). Catalysed by trimethylamine---corrinoid protein Co-methyltransferase: roselon_00032, roselon_02875.
Oxaloacetate => Phosphoenolpyruvate. ATP + Oxaloacetate <=> ADP + Phosphoenolpyruvate + CO2 (R00341, EC 4.1.1.49). Catalysed by phosphoenolpyruvate carboxykinase (ATP): roselon_01510.
D-Ribose 5-phosphate <=> 5-Phospho-alpha-D-ribose 1-diphosphate. ATP + D-Ribose 5-phosphate <=> AMP + 5-Phospho-alpha-D-ribose 1-diphosphate (R01049, EC 2.7.6.1). Catalysed by ribose-phosphate pyrophosphokinase: roselon_01955.
2-Oxoglutarate <=> L-Glutamate. L-Glutamate + NADP+ + H2O <=> 2-Oxoglutarate + Ammonia + NADPH + H+ (R00248, EC 1.4.1.3). Catalysed by glutamate dehydrogenase (NAD(P)+): roselon_01799.
(Z)-But-2-ene-1,2,3-tricarboxylate <=> (2S,3R)-3-Hydroxybutane-1,2,3-tricarboxylate. (2S,3R)-3-Hydroxybutane-1,2,3-tricarboxylate <=> (Z)-But-2-ene-1,2,3-tricarboxylate + H2O (R04425, EC 4.2.1.99). Catalysed by aconitate hydratase 2 / 2-methylisocitrate dehydratase: roselon_02138.
Pyruvate => Acetyl-CoA. Pyruvate + CoA + NAD+ <=> Acetyl-CoA + CO2 + NADH + H+ (R00209, EC 1.2.1.104). Catalysed by pyruvate dehydrogenase E1 component subunit alpha: roselon_02474; pyruvate dehydrogenase E1 component subunit beta: roselon_02473; dihydrolipoyl dehydrogenase: roselon_01740, roselon_02604; pyruvate dehydrogenase E2 component (dihydrolipoyllysine-residue acetyltransferase): roselon_02196.
(S)-3-Hydroxybutanoyl-CoA <=> Acetoacetyl-CoA. (S)-3-Hydroxybutanoyl-CoA + NADP+ <=> Acetoacetyl-CoA + NADPH + H+ (R01976, EC 1.1.1.157). Catalysed by 3-hydroxybutyryl-CoA dehydrogenase: roselon_01518.
2-Oxoglutarate => Succinyl-CoA. 2-Oxoglutarate + CoA + NAD+ <=> Succinyl-CoA + CO2 + NADH + H+ (R08549, EC 1.2.1.105). Catalysed by 2-oxoglutarate dehydrogenase E1 component: roselon_01735; dihydrolipoyl dehydrogenase: roselon_01740, roselon_02604; 2-oxoglutarate dehydrogenase E2 component (dihydrolipoamide succinyltransferase): roselon_01736.
alpha-D-Glucose 6-phosphate <=> beta-D-Fructose 6-phosphate (R02740, EC 5.3.1.9). Catalysed by glucose-6-phosphate isomerase: roselon_03055.
L-Serine => Ammonia + Pyruvate. L-Serine <=> Pyruvate + Ammonia (R00220, EC 4.3.1.17, 4.3.1.19). Catalysed by L-serine dehydratase: roselon_00885; threonine dehydratase: roselon_00103, roselon_01159, roselon_02442.
Formate => CO2. Formate + NAD+ <=> H+ + CO2 + NADH (R00519, EC 1.17.1.9). Catalysed by formate dehydrogenase major subunit: roselon_03227; formate dehydrogenase iron-sulfur subunit: roselon_03228; formate dehydrogenase subunit delta: roselon_03225; formate dehydrogenase subunit gamma: roselon_03229.
Formaldehyde => Formate. S-Formylglutathione + H2O <=> Formate + Glutathione (R00527, EC 3.1.2.12). Catalysed by S-formylglutathione hydrolase: roselon_01134.
Formaldehyde => Formate. S-(Hydroxymethyl)glutathione + NAD+ <=> S-Formylglutathione + NADH + H+ (R06983, EC 1.1.1.284). Catalysed by S-(hydroxymethyl)glutathione dehydrogenase / alcohol dehydrogenase: roselon_01125.

[Modules complete in this genome]
Serine biosynthesis, glycerate-3P => serine (M00020)
Cysteine biosynthesis, serine => cysteine (M00021)
Citrate cycle, first carbon oxidation, oxaloacetate => 2-oxoglutarate (M00010)
Citrate cycle, second carbon oxidation, 2-oxoglutarate => oxaloacetate (M00011)
PRPP biosynthesis, ribose-5P => PRPP (M00005)
Pentose phosphate pathway, non-oxidative phase, fructose-6P => ribose-5P (M00007)
Citrate cycle (TCA cycle, Krebs cycle) (M00009)
Glycine cleavage system (M00621)
CAM (Crassulacean acid metabolism), dark (M00168)
Pyruvate oxidation, pyruvate => acetyl-CoA (M00307)
CAM (Crassulacean acid metabolism), light (M00169)
